One subsystem of Path2Models BMID000000140342, a genome-scale metabolic model of Corynebacterium resistens (strain DSM 45100 / JCM 12819 / GTC 2026): 1 reaction and 1 gene.
The model assigns no subsystems; reactions are grouped by the KEGG pathway of their KEGG reaction, so a group may be only a fragment of its pathway. Arrows are two-way because the pipeline did not curate directions.

1. R05599, EC 4.2.1.-
   H2O + (E)-2-benzylidenesuccinyl-CoA(5-) <-> 2-carboxymethyl-3-hydroxyphenylpropionyl-CoA  (intracellular)
   Genes: MetaCyc_GIVW_1712_MONOMER

Subsystem: Toluene degradation